Pathway: Nitrotoluene degradation - Sphingopyxis sp. MG
KEGG pathway spho00633
Organism: Sphingopyxis sp. MG (Prokaryotes > Bacteria > Alphaproteobacteria > Sphingopyxis)
Projected from a reference pathway through KEGG orthologs, so not all of it need apply to this organism.
Class: Metabolism > Xenobiotics biodegradation and metabolism

Reactions:
* Trinitrotoluene => 4-Hydroxylamino-2,6-dinitrotoluene. Trinitrotoluene + 2 NADPH + 2 H+ <=> 4-Hydroxylamino-2,6-dinitrotoluene + 2 NADP+ + H2O (R08014, EC 1.-.-.-). Catalysed by N-ethylmaleimide reductase: C3E99_15775, C3E99_18320.
* Trinitrotoluene => 4-Hydroxylamino-2,6-dinitrotoluene. Trinitrotoluene + 2 NADH + 2 H+ <=> 4-Hydroxylamino-2,6-dinitrotoluene + 2 NAD+ + H2O (R08017, EC 1.-.-.-). Catalysed by N-ethylmaleimide reductase: C3E99_15775, C3E99_18320.
* Trinitrotoluene => 2-Hydroxylamino-4,6-dinitrotoluene. Trinitrotoluene + 2 NADH + 2 H+ <=> 2-Hydroxylamino-4,6-dinitrotoluene + 2 NAD+ + H2O (R08042, EC 1.-.-.-). Catalysed by N-ethylmaleimide reductase: C3E99_15775, C3E99_18320.
